1415775.6 (emmamglass/PATHGENN): Selenocompound metabolism
Organism: Clostridium baratii str. Sullivan
7 reactions and 21 genes.
The model file names no subsystems; reactions are grouped by the subsystem or pathway that their identifiers have in BiGG, VMH, KEGG or MetaCyc, so a group may be only a fragment of its pathway.
Gene identifiers with a prefix, such as azz:DEW08_13305, appear to be sequence matches in KEGG and can belong to other species.

- Selenate + ATP <=> PPi + Adenylylselenate in the cytosol. ATP:selenate adenylyltransferase (EC 2.7.7.4), encoded by azz:DEW08_13305 or bomb:GT348_07960 or ipo:Ilyop_2848 or tmo:TMO_0687 or lse:F1C12_08755 or nio:NITINOP_1277 or mgy:MGMSRv2__0471.
- Selenocystathionine + H2O <=> Selenohomocysteine + NH3 + Pyruvate in the cytosol. Selenocystathionine L-homocysteine-lyase (deaminating) (EC 4.4.1.8), encoded by cbv:U729_915 or fpe:Ferpe_0257 or cbv:U729_1004.
- 5-Methyltetrahydropteroyltri-L-glutamate + Selenohomocysteine <=> Tetrahydropteroyltri-L-glutamate + Selenomethionine in the cytosol. 5-methyltetrahydropteroyltri-L-glutamate:L-selenohomocysteine Se-methyltransferase (EC 2.1.1.13, 2.1.1.14), encoded by eel:EUBELI_01383 or cbv:U729_1924.
- Selenomethionine + H2O <=> Methaneselenol + NH3 + 2-Oxobutyrate in the cytosol. Selenomethionine methanethiol-lyase (deaminating) (EC 4.4.1.1, 4.4.1.11), encoded by cbi:CLJ_B0032 or fva:FV113G1_21160.
- Methylselenic acid + 2 NADPH + 3 H+ <=> 2 H2O + 2 NADP + Methaneselenol in the cytosol. methaneselenol:NADP+ oxidoreductase (EC 1.8.1.9), encoded by git:C6V83_10585 or asoc:CB4_03538 or cbv:U729_1314 or cbv:U729_2072 or hlr:HALLA_16110.
- Selenite + 3 NADPH + 4 H+ <=> 3 H2O + 3 NADP + Selenide in the cytosol. Hydrogen selenide:NADP+ oxidoreductase (EC 1.8.1.-, 1.8.1.9), encoded by git:C6V83_10585 or asoc:CB4_03538 or cbv:U729_1314 or cbv:U729_2072 or hlr:HALLA_16110.
- H2O + ATP + Selenide <=> Selenophosphate + Phosphate + AMP + H+ in the cytosol. Selenide,Water Dikinase (EC 2.7.9.3), encoded by bmed:GYM46_14115 or mff:MFFC18_33580.

Genes: azz:DEW08_13305, bomb:GT348_07960, ipo:Ilyop_2848, tmo:TMO_0687, lse:F1C12_08755, nio:NITINOP_1277, mgy:MGMSRv2__0471, bmed:GYM46_14115, mff:MFFC18_33580, cbi:CLJ_B0032, fva:FV113G1_21160, cbv:U729_915, fpe:Ferpe_0257, cbv:U729_1004, eel:EUBELI_01383, cbv:U729_1924, git:C6V83_10585, asoc:CB4_03538, cbv:U729_1314, cbv:U729_2072, hlr:HALLA_16110